ArabidopsisCoreModel (emilpaulitz/PCM): Shikimate Pathway,MetaCyc:chorismate biosynthesis from 3-dehydroquinate
Organism: Arabidopsis thaliana
3 reactions and 4 genes.

1. shikimate:NADP+ 3-oxidoreductase (R02413), EC 1.1.1.25, 1.1.1.282
   H+ + Nicotinamide adenine dinucleotide phosphate - reduced + 3-Dehydroshikimate → Shikimate + Nicotinamide adenine dinucleotide phosphate  (chloroplast)
   Genes: MEE32

2. phosphoenolpyruvate:3-phosphoshikimate 5-O-(1-carboxyvinyl)-transferase (R03460), EC 2.5.1.19
   Phosphoenolpyruvate + Shikimate 3-phosphate ⇌ Orthophosphate + 5-Enolpyruvyl-shikimate-3-phosphate  (chloroplast)
   Genes: AT1G48860 or AT2G45300

3. 5-O-(1-Carboxyvinyl)-3-phosphoshikimate phosphate-lyase (chorismate-forming) (R01714), EC 4.2.3.5
   5-Enolpyruvyl-shikimate-3-phosphate → Orthophosphate + Chorismate  (chloroplast)
   Genes: EMB1144

Genes: EMB1144, MEE32, AT1G48860, AT2G45300